AGORA2 Klebsiella pneumoniae UHKPC 52: Aminobenzoate degradation
Organism: Klebsiella pneumoniae UHKPC 52
9 reactions and 17 genes.
Reactions are grouped by the subsystem they have in other AGORA2 strains.

- 4-hydroxybenzoate + proton ⇌ Carbon dioxide + Phenol in the cytoplasm. 4 hydroxybenzoate carboxy lyase phenol forming, encoded by Y974_RS08350.
- Aryl dialkyl phosphate + Water ⇌ Dialkyl phosphate + proton + Phenol in the cytoplasm. Aryl dialkyl phosphate hydrolase, encoded by Y974_RS10775 or WP_002923203.1.
- 4-nitrophenyl phosphate(2-) + Water → proton + hydrogenphosphate + 4-Hydroxynitrobenzene, p-Nitrophenol in the cytoplasm. 4-Nitrophenyl phosphate phosphohydrolase (EC 3.1.3.1, 3.1.3.2, 3.1.3.41), encoded by WP_004232385.1 or WP_002904854.1 or Y974_RS05180 or WP_002902516.1 or WP_002904861.1 or WP_004151530.1 or WP_002895889.1.
- anthranilate + ATP ⇌ N-Adenylylanthranilate + Diphosphate in the cytoplasm. ATP:anthranilate N-adenylyltransferase, encoded by Y974_RS05940.
- 4-Aminobenzoate + 2 proton + Nicotinamide adenine dinucleotide phosphate - reduced + O2 → 4-Aminophenol + Carbon dioxide + Water + Nicotinamide adenine dinucleotide phosphate in the cytoplasm. 4-aminobenzoate,NADPH:oxygen oxidoreductase (1-hydroxylating, decarboxylating), encoded by WP_002887467.1 or Y974_RS07260.
- 4-Aminobenzoate + 2 proton + Nicotinamide adenine dinucleotide - reduced + O2 → 4-Aminophenol + Carbon dioxide + Water + Nicotinamide adenine dinucleotide in the cytoplasm. 4-aminobenzoate,NADH:oxygen oxidoreductase (1-hydroxylating, decarboxylating), encoded by Y974_RS07260 or WP_002887467.1.
- Benzamide + Water → benzoate + Ammonium in the cytoplasm. Acylamide aminohydrolase (EC 3.5.1.4), encoded by Y974_RS03155 or Y974_RS05675.
- Digallate + Water ⇌ 2 Gallate + proton in the cytoplasm. Digallate acylhydrolase, encoded by WP_004151556.1.
- Dihydrophloroglucinol + Water ⇌ 3-Hydroxy-5-oxohexanoate + proton in the cytoplasm. Dihydrophloroglucinol hydrolase, encoded by Y974_RS15445.